Ubiquinone and other terpenoid-quinone biosynthesis in Helicobacter pylori (strain v225d)
Subsystem of Path2Models BMID000000142429, a genome-scale metabolic model of Helicobacter pylori (strain v225d). It holds 9 reactions and 5 genes.
The model assigns no subsystems; reactions are grouped by the KEGG pathway of their KEGG reaction, so a group may be only a fragment of its pathway. Arrows are two-way because the pipeline did not curate directions.

1. 4-hydroxy-3-polyprenylbenzoate carboxy-lyase (MNXR59754_i), EC 4.1.1.-
   H(+) + 4-Hydroxy-3-polyprenylbenzoate <=> CO(2) + 2-Polyprenylphenol  (intracellular)
   Genes: HPV225_1073 or HPV225_1539

2. 3-octaprenyl-4-hydroxybenzoate carboxy-lyase (MNXR3978_i), EC 4.1.1.-
   H(+) + 4-hydroxy-3-octaprenylbenzoate <=> CO(2) + 2-octaprenylphenol  (intracellular)
   Genes: HPV225_1073 or HPV225_1539

3. R06859 (MNXR60302_i), EC 2.1.1.163
   H(+) + Phylloquinone + S-adenosyl-L-homocysteine <=> S-adenosyl-L-methionine + demethylphylloquinone  (intracellular)
   Genes: HPV225_1532

4. S-adenosyl-L-methione:demethylmenaquinone methyltransferase (MNXR59755_i), EC 2.1.1.163
   H(+) + S-adenosyl-L-homocysteine + Menaquinone <=> S-adenosyl-L-methionine + 2-Demethylmenaquinone  (intracellular)
   Genes: HPV225_1532

5. R08774 (MNXR60917_i), EC 2.1.1.201
   S-adenosyl-L-homocysteine + 2-Polyprenyl-3-methyl-6-methoxy-1,4-benzoquinone <=> S-adenosyl-L-methionine + 2-Polyprenyl-6-methoxy-1,4-benzoquinone  (intracellular)
   Genes: HPV225_1532

6. methyltransferase (MNXR56039_i), EC 2.1.1.163, 2.1.1.201
   H(+) + S-adenosyl-L-homocysteine + 2-Octaprenyl-3-methyl-6-methoxy-1,4-benzoquinone <=> S-adenosyl-L-methionine + 6-methoxy-2-octaprenyl-1,4-benzoquinone  (intracellular)
   Genes: HPV225_1532

7. L-tyrosine:2-oxoglutarate aminotransferase (MNXR32524_i), EC 2.6.1.1, 2.6.1.5, 2.6.1.57, 2.6.1.9
   2-oxoglutarate + L-tyrosine zwitterion <=> 3-(4-hydroxyphenyl)pyruvate + L-glutamate  (intracellular)
   Genes: HPV225_0679

8. Polyisopentenylpyrolinate:4-hydroxybenzoate nonaprenyltransferase (MNXR59756_i), EC 2.5.1.-, 2.5.1.39
   H(+) + diphosphate(3-) + 4-Hydroxy-3-polyprenylbenzoate <=> 4-hydroxybenzoate + all-trans-Polyprenyl diphosphate  (intracellular)
   Genes: HPV225_1396

9. all-trans-octaprenyl-diphosphate:4-hydroxybenzoate 3-octaprenyltransferase (MNXR55621_i), EC 2.5.1.-, 2.5.1.39
   4-hydroxybenzoate + all-trans-Octaprenyl diphosphate <=> diphosphate(3-) + 4-hydroxy-3-octaprenylbenzoate  (intracellular)
   Genes: HPV225_1396

Genes: HPV225_1073, HPV225_1539, HPV225_1396, HPV225_1532, HPV225_0679